Path2Models BMID000000141827: Ubiquinone and other terpenoid-quinone biosynthesis
Organism: Hydrogenobaculum sp. 3684
9 reactions and 6 genes.
The model assigns no subsystems; reactions are grouped by the KEGG pathway of their KEGG reaction, so a group may be only a fragment of its pathway. Arrows are two-way because the pipeline did not curate directions.

1. L-tyrosine:2-oxoglutarate aminotransferase (R00734), EC 2.6.1.1
   L-tyrosine + 2-oxopentanedioic acid <-> 3-(4-hydroxyphenyl)-2-oxopropanoate + L-glutamate  (intracellular)
   Genes: hyd:Hyd3684_0417 or hyd:Hyd3684_1084
   Evidence: PMID 9847135

2. S-adenosyl-L-methione:demethylmenaquinone methyltransferase (R04993), EC 2.1.1.163
   a 2-demethylmenaquinone + [(3S)-3-amino-3-carboxypropyl](5'-deoxyadenosin-5'-yl)(methyl)sulfonium <-> Menaquinone + S-(5'-deoxyadenosin-5'-yl)-L-homocysteine  (intracellular)
   Genes: hyd:Hyd3684_1334
   Evidence: PMID 9847135

3. R06859, EC 2.1.1.163
   2-[(2E,7R,11R)-3,7,11,15-tetramethylhexadec-2-en-1-yl]naphthalene-1,4-dione + [(3S)-3-amino-3-carboxypropyl](5'-deoxyadenosin-5'-yl)(methyl)sulfonium <-> phylloquinone + S-(5'-deoxyadenosin-5'-yl)-L-homocysteine + protium(1+)  (intracellular)
   Genes: hyd:Hyd3684_1334
   Evidence: PMID 9847135

4. R08774, EC 2.1.1.201
   2-Polyprenyl-6-methoxy-1,4-benzoquinone + [(3S)-3-amino-3-carboxypropyl](5'-deoxyadenosin-5'-yl)(methyl)sulfonium <-> 2-Polyprenyl-3-methyl-6-methoxy-1,4-benzoquinone + S-(5'-deoxyadenosin-5'-yl)-L-homocysteine + protium(1+)  (intracellular)
   Genes: hyd:Hyd3684_1334
   Evidence: PMID 9847135

5. methyltransferase (R04990), EC 2.1.1.201
   2-methoxy-6-[(2E,6E,10E,14E,18E,22E,26E)-3,7,11,15,19,23,27,31-octamethyldotriaconta-2,6,10,14,18,22,26,30-octaen-1-yl]-1,4-benzoquinone + [(3S)-3-amino-3-carboxypropyl](5'-deoxyadenosin-5'-yl)(methyl)sulfonium <-> 3-methyl-6-methoxy-2-all-trans-octaprenyl-1,4-benzoquinone + S-(5'-deoxyadenosin-5'-yl)-L-homocysteine + protium(1+)  (intracellular)
   Genes: hyd:Hyd3684_1334
   Evidence: PMID 9847135

6. Polyisopentenylpyrolinate:4-hydroxybenzoate nonaprenyltransferase (R05000), EC 2.5.1.39
   alpha-(3-methylbut-2-en-1-yl)-omega-{[hydroxy(phosphonooxy)phosphoryl]oxy}poly[(2E)-2-methylbut-2-ene-1,4-diyl] + 4-hydroxybenzoate <-> 4-Hydroxy-3-polyprenylbenzoate + diphosphate + 2 protium(1+)  (intracellular)
   Genes: hyd:Hyd3684_1028
   Evidence: PMID 9847135

7. 4-hydroxy-3-polyprenylbenzoate carboxy-lyase (R04985)
   2-Polyprenylphenol + dioxidocarbon <-> 4-Hydroxy-3-polyprenylbenzoate  (intracellular)
   Genes: hyd:Hyd3684_1255 or hyd:Hyd3684_1471
   Evidence: PMID 9847135

8. 3-octaprenyl-4-hydroxybenzoate carboxy-lyase (R04986)
   4-hydroxy-3-[(2E,6E,10E,14E,18E,22E,26E)-3,7,11,15,19,23,27,31-octamethyldotriaconta-2,6,10,14,18,22,26,30-octaen-1-yl]benzoic acid + protium(1+) <-> 2-octaprenylphenol + dioxidocarbon  (intracellular)
   Genes: hyd:Hyd3684_1255 or hyd:Hyd3684_1471
   Evidence: PMID 9847135

9. all-trans-octaprenyl-diphosphate:4-hydroxybenzoate 3-octaprenyltransferase (R05615)
   (2E,6E,10E,14E,18E,22E,26E)-3,7,11,15,19,23,27,31-octamethyldotriaconta-2,6,10,14,18,22,26,30-octaen-1-yl trihydrogen diphosphate + 4-hydroxybenzoate <-> 4-hydroxy-3-[(2E,6E,10E,14E,18E,22E,26E)-3,7,11,15,19,23,27,31-octamethyldotriaconta-2,6,10,14,18,22,26,30-octaen-1-yl]benzoic acid + diphosphate + protium(1+)  (intracellular)
   Genes: hyd:Hyd3684_1028
   Evidence: PMID 9847135

Genes: hyd:Hyd3684_0417, hyd:Hyd3684_1084, hyd:Hyd3684_1334, hyd:Hyd3684_1028, hyd:Hyd3684_1255, hyd:Hyd3684_1471